160 (SBRG/bigg_models): Reactions with no subsystem
Organism: an organism or community that the file does not name
12 reactions and 17 genes.

1. Ec_biomass_iJO1366_WT_53p95M
   0.000223 10-Formyltetrahydrofolate [cytosol] + 0.001787 Nicotinamide adenine dinucleotide [cytosol] + 0.000307 nickel [cytosol] + 0.411184 L-Valine [cytosol] + 0.009618 phosphatidylethanolamine (dihexadec-9enoyl, n-C16:1) [cytosol] + 0.003805 Phosphatidylglycerol (dihexadec-9-enoyl, n-C16:1) [periplasm] + 0.437778 L-Leucine [cytosol] + 0.000223 2-Demethylmenaquinol 8 [cytosol] + 0.000223 Adenosylcobalamin [cytosol] + 0.000223 Flavin adenine dinucleotide oxidized [cytosol] + 0.209121 GTP [cytosol] + 0.000223 Siroheme [cytosol] + 0.025612 dGTP [cytosol] + 0.092056 L-Histidine [cytosol] + 0.234232 L-Aspartate [cytosol] + 0.005707 Phosphatidylglycerol (dihexadecanoyl, n-C16:0) [cytosol] + 0.004957 phosphatidylethanolamine (dioctadec-11-enoyl, n-C18:1) [cytosol] + 0.154187 Glycogen [cytosol] + 0.004952 Calcium [cytosol] + 0.024805 dATP [cytosol] + 0.001961 Phosphatidylglycerol (dioctadec-11-enoyl, n-C18:1) [periplasm] + 0.000673 three disacharide linked murein units (tetrapeptide crosslinked tetrapeptide (A2pm->D-ala) & tetrapeptide corsslinked tetrapeptide (A2pm->D-ala)) (middle of chain) [periplasm] + 0.000674 Cu2+ [cytosol] + 4.5e-05 Nicotinamide adenine dinucleotide - reduced [cytosol] + 0.006388 Fe2+ [cytosol] + 0.149336 L-Methionine [cytosol] + 0.03327 Putrescine [cytosol] + 0.00229 cardiolipin (tetrahexadec-9-enoyl, n-C16:1) [periplasm] + 5.5e-05 Undecaprenyl diphosphate [cytosol] + 0.255712 L-Glutamine [cytosol] + 2.5e-05 [2Fe-2S] iron-sulfur cluster [cytosol] + 0.000223 Pyridoxal 5'-phosphate [cytosol] + 0.000168 Coenzyme A [cytosol] + 0.214798 L-Proline [cytosol] + 0.000223 5,6,7,8-Tetrahydrofolate [cytosol] + 0.031798 phosphatidylethanolamine (dihexadecanoyl, n-C16:0) [periplasm] + 3.1e-05 Malonyl-CoA [cytosol] + 0.180021 L-Phenylalanine [cytosol] + 0.000605 two disacharide linked murein units, tripeptide crosslinked tetrapeptide (A2pm->D-ala) (middle of chain) [periplasm] + 0.001345 two linked disacharide tripeptide murein units (uncrosslinked, middle of chain) [periplasm] + 0.055234 L-Tryptophan [cytosol] + 0.024805 dTTP [cytosol] + 0.004126 Sulfate [cytosol] + 0.006744 Spermidine [cytosol] + 0.209684 L-Serine [cytosol] + 0.008151 core oligosaccharide lipid A [extracellular] + 0.007428 Fe3+ [cytosol] + 9.8e-05 Succinyl-CoA [cytosol] + 0.004439 Phosphatidylglycerol (dihexadec-9-enoyl, n-C16:1) [cytosol] + 0.088988 L-Cysteine [cytosol] + 0.00118 cardiolipin (tetraoctadec-11-enoyl, n-C18:1) [periplasm] + 0.012379 Ammonium [cytosol] + 0.133993 L-Tyrosine [cytosol] + 0.000223 Reduced glutathione [cytosol] + 0.000223 Heme O [cytosol] + 2e-06 Biotin [cytosol] + 0.246506 L-Threonine [cytosol] + 3e-06 lipoate (protein bound) [cytosol] + 0.18569 potassium [cytosol] + 0.129799 CTP [cytosol] + 0.000335 Nicotinamide adenine dinucleotide phosphate - reduced [cytosol] + 0.005381 two linked disacharide tetrapeptide murein units (uncrosslinked, middle of chain) [periplasm] + 0.024732 phosphatidylethanolamine (dihexadec-9enoyl, n-C16:1) [periplasm] + 48.7529 H2O [cytosol] + 0.000223 Enterochelin [cytosol] + 0.140101 UTP [cytosol] + 0.002288 Phosphatidylglycerol (dioctadec-11-enoyl, n-C18:1) [cytosol] + 2.4e-05 Co2+ [cytosol] + 0.000112 Nicotinamide adenine dinucleotide phosphate [cytosol] + 0.333448 L-Lysine [cytosol] + 0.012366 phosphatidylethanolamine (dihexadecanoyl, n-C16:0) [cytosol] + 0.000223 Ubiquinol-8 [cytosol] + 0.000223 5,10-Methylenetetrahydrofolate [cytosol] + 0.000223 Protoheme [cytosol] + 0.000223 chorismate [cytosol] + 54.12 ATP [cytosol] + 0.025612 dCTP [cytosol] + 0.000223 5-Methyltetrahydrofolate [cytosol] + 0.282306 L-Isoleucine [cytosol] + 0.000324 Zinc [cytosol] + 7e-06 Molybdate [cytosol] + 0.008253 magnesium [cytosol] + 7e-06 molybdopterin cytosine dinucleotide [cytosol] + 0.004952 Chloride [cytosol] + 0.002944 cardiolipin (tetrahexadecanoyl, n-C16:0) [periplasm] + 0.234232 L-Asparagine [cytosol] + 0.000658 Mn2+ [cytosol] + 0.000223 Menaquinol 8 [cytosol] + 0.255712 L-Glutamate [cytosol] + 0.000223 S-Adenosyl-L-methionine [cytosol] + 0.499149 L-Alanine [cytosol] + 0.000223 Riboflavin [cytosol] + 0.004892 Phosphatidylglycerol (dihexadecanoyl, n-C16:0) [periplasm] + 0.012747 phosphatidylethanolamine (dioctadec-11-enoyl, n-C18:1) [periplasm] + 0.28742 L-Arginine [cytosol] + 0.000248 [4Fe-4S] iron-sulfur cluster [cytosol] + 0.005448 two disacharide linked murein units, tetrapeptide corsslinked tetrapeptide (A2pm->D-ala) (middle of chain) [periplasm] + 7e-06 molybdopterin guanine dinucleotide [cytosol] + 0.000223 Thiamine diphosphate [cytosol] + 0.000279 Acetyl-CoA [cytosol] + 0.000116 bis-molybdopterin guanine dinucleotide [cytosol] + 0.595297 Glycine [cytosol] -> 0.749831 Diphosphate [cytosol] + 53.95 H+ [cytosol] + 53.9459 Phosphate [cytosol] + 53.95 ADP [cytosol]

2. Ec_biomass_iJO1366_core_53p95M
   0.001831 Nicotinamide adenine dinucleotide [cytosol] + 0.000323 nickel [cytosol] + 0.000223 10-Formyltetrahydrofolate [cytosol] + 0.450531 L-Leucine [cytosol] + 0.000223 Flavin adenine dinucleotide oxidized [cytosol] + 0.027017 dGTP [cytosol] + 0.094738 L-Histidine [cytosol] + 0.241055 L-Aspartate [cytosol] + 48.6015 H2O [cytosol] + 2.6e-05 [2Fe-2S] iron-sulfur cluster [cytosol] + 0.000691 Mn2+ [cytosol] + 0.000223 Siroheme [cytosol] + 0.006715 Fe2+ [cytosol] + 0.153686 L-Methionine [cytosol] + 0.000223 Pyridoxal 5'-phosphate [cytosol] + 5.5e-05 Undecaprenyl diphosphate [cytosol] + 0.054154 phosphatidylethanolamine (dihexadec-9enoyl, n-C16:1) [cytosol] + 0.26316 L-Glutamine [cytosol] + 0.26316 L-Glutamate [cytosol] + 0.005205 Calcium [cytosol] + 0.000223 2-Octaprenyl-6-hydroxyphenol [cytosol] + 0.221055 L-Proline [cytosol] + 0.019456 KDO(2)-lipid IV(A) [extracellular] + 0.137896 L-Tyrosine [cytosol] + 0.013894 two disacharide linked murein units, pentapeptide crosslinked tetrapeptide (A2pm->D-ala) (middle of chain) [periplasm] + 0.045946 phosphatidylethanolamine (dihexadecanoyl, n-C16:0) [periplasm] + 0.007808 Fe3+ [cytosol] + 0.185265 L-Phenylalanine [cytosol] + 0.026166 dTTP [cytosol] + 0.000223 5,6,7,8-Tetrahydrofolate [cytosol] + 0.004338 Sulfate [cytosol] + 0.215792 L-Serine [cytosol] + 0.000576 Coenzyme A [cytosol] + 0.056843 L-Tryptophan [cytosol] + 0.09158 L-Cysteine [cytosol] + 0.013013 Ammonium [cytosol] + 0.005205 Chloride [cytosol] + 0.000709 Cu2+ [cytosol] + 0.195193 potassium [cytosol] + 0.133508 CTP [cytosol] + 0.423162 L-Valine [cytosol] + 0.295792 L-Arginine [cytosol] + 0.02106 phosphatidylethanolamine (dihexadec-9enoyl, n-C16:1) [periplasm] + 0.026166 dATP [cytosol] + 0.144104 UTP [cytosol] + 2.5e-05 Co2+ [cytosol] + 0.000447 Nicotinamide adenine dinucleotide phosphate [cytosol] + 0.343161 L-Lysine [cytosol] + 0.017868 phosphatidylethanolamine (dihexadecanoyl, n-C16:0) [cytosol] + 0.000223 5,10-Methylenetetrahydrofolate [cytosol] + 0.000223 Protoheme [cytosol] + 54.1248 ATP [cytosol] + 0.027017 dCTP [cytosol] + 0.215096 GTP [cytosol] + 7e-06 Molybdate [cytosol] + 0.008675 magnesium [cytosol] + 2e-06 Biotin [cytosol] + 0.000223 S-Adenosyl-L-methionine [cytosol] + 0.253687 L-Threonine [cytosol] + 0.513689 L-Alanine [cytosol] + 0.000122 bis-molybdopterin guanine dinucleotide [cytosol] + 0.000223 Riboflavin [cytosol] + 0.290529 L-Isoleucine [cytosol] + 0.241055 L-Asparagine [cytosol] + 0.00026 [4Fe-4S] iron-sulfur cluster [cytosol] + 0.000223 Thiamine diphosphate [cytosol] + 0.000341 Zinc [cytosol] + 0.612638 Glycine [cytosol] -> 0.773903 Diphosphate [cytosol] + 53.95 H+ [cytosol] + 53.9457 Phosphate [cytosol] + 53.95 ADP [cytosol]

3. Nucleoside-triphosphatase (UTP), EC 3.1.3.2, 3.6.1.15, 3.6.1.39
   UTP + H2O -> Phosphate + UDP + H+  (cytosol)
   Genes: SBO_4165

4. LPS heptose kinase II (LPS core synthesis)
   heptosyl-phospho-heptosyl-heptosyl-kdo2-lipidA + ATP -> phospho-heptosyl-phospho-heptosyl-heptosyl-kdo2-lipidA + ADP + H+  (cytosol)
   Genes: SBO_3629

5. Diguanylate cyclase
   2 GTP -> 2 Diphosphate + cyclic diguanosine monophosphate  (cytosol)
   Genes: SBO_2421 or SBO_0280 or SBO_1640 or yedQ or SBO_1566 or SBO_1308 or SBO_0726

6. Glucosyltransferase II (LPS core synthesis)
   UDPglucose + galactosyl-glucosyl-inner core oligosaccharide lipid A -> glucosyl-galactosyl-glucosyl-inner core oligosaccharide lipid A + H+ + UDP  (cytosol)
   Genes: SBO_3631

7. Glucosyltransferase III (LPS core synthesis)
   glucosyl-galactosyl-glucosyl-inner core oligosaccharide lipid A + UDPglucose -> glucosyl-glucosyl-galactosyl-glucosyl-inner core oligosaccharide lipid A + H+ + UDP  (cytosol)
   Genes: SBO_3628

8. 2,3-dehydroadipyl-CoA hydratase, EC 4.2.1.17
   2,3-dehydroadipyl-CoA + H2O -> (3S)-3-Hydroxyadipyl-CoA  (cytosol)
   Genes: SBO_2379

9. Choline dehydrogenase, EC 1.1.1, 1.1.1.1
   Nicotinamide adenine dinucleotide + Choline -> Nicotinamide adenine dinucleotide - reduced + Betaine aldehyde + H+  (cytosol)
   Genes: SBO_1828 or SBO_3589

10. Phenylpyruvate:oxygen oxidoreductase (hydroxylating,decarboxylating), EC 1.13.11.27
   Phenylpyruvate + O2 -> 2-Hydroxyphenylacetate + CO2  (cytosol)
   Genes: SBO_4242

11. 3-hydroxyisobutyryl-CoA hydrolase, EC 3.1.2.4
   (S)-3-Hydroxyisobutyryl-CoA + H2O -> Coenzyme A + H+ + 3-Hydroxy-2-methylpropanoate  (cytosol)
   Genes: SBO_4243

12. L-sorbosone dehydrogenase
   D-Sorbitol 6-phosphate + Nicotinamide adenine dinucleotide phosphate -> Sorbose 1-phosphate + Nicotinamide adenine dinucleotide phosphate - reduced + H+  (cytosol)
   Genes: SBO_4043

Genes: SBO_4165, SBO_3629, SBO_2421, SBO_0280, SBO_1640, yedQ, SBO_1566, SBO_1308, SBO_0726, SBO_3631, SBO_2379, SBO_1828, SBO_3589, SBO_4242, SBO_4243, SBO_4043, SBO_3628